A KEGG organism pathway
Organism: Luteimonas fraxinea (Prokaryotes > Bacteria > other Gammaproteobacteria > Luteimonas)
Derived from the reference map by orthology, which does not show that the pathway is active here.

[Reaction sequence 1]
1) alpha-D-Glucose => alpha-D-Glucose 6-phosphate. ATP + alpha-D-Glucose <=> ADP + alpha-D-Glucose 6-phosphate (R01786, EC 2.7.1.2). Catalysed by glucokinase: glk (LU699_01075).
2) alpha-D-Glucose 6-phosphate <=> D-Fructose 6-phosphate (R13199, EC 5.3.1.9). Catalysed by glucose-6-phosphate isomerase: pgi (LU699_14325).
3) D-Fructose 6-phosphate => D-Fructose 1,6-bisphosphate. ATP + D-Fructose 6-phosphate <=> ADP + D-Fructose 1,6-bisphosphate (R00756, EC 2.7.1.11). Catalysed by ATP-dependent phosphofructokinase / diphosphate-dependent phosphofructokinase: LU699_10175.
4) D-Fructose 1,6-bisphosphate <=> Glycerone phosphate + D-Glyceraldehyde 3-phosphate (R01068, EC 4.1.2.13). Catalysed by fructose-bisphosphate aldolase, class I: LU699_07545, LU699_12880.
5) Glycerone phosphate <=> D-Glyceraldehyde 3-phosphate. D-Glyceraldehyde 3-phosphate <=> Glycerone phosphate (R01015, EC 5.3.1.1). Catalysed by triosephosphate isomerase (TIM): tpiA (LU699_14545).
6) D-Glyceraldehyde 3-phosphate <=> 3-Phospho-D-glyceroyl phosphate. D-Glyceraldehyde 3-phosphate + Orthophosphate + NAD+ <=> 3-Phospho-D-glyceroyl phosphate + NADH + H+ (R01061, EC 1.2.1.12). Catalysed by glyceraldehyde 3-phosphate dehydrogenase (phosphorylating): gap (LU699_12845).
7) 3-Phospho-D-glyceroyl phosphate <=> 3-Phospho-D-glycerate. ATP + 3-Phospho-D-glycerate <=> ADP + 3-Phospho-D-glyceroyl phosphate (R01512, EC 2.7.2.3). Catalysed by phosphoglycerate kinase: LU699_12860.
8) 3-Phospho-D-glycerate <=> 2-Phospho-D-glycerate. 2-Phospho-D-glycerate <=> 3-Phospho-D-glycerate (R01518, EC 5.4.2.12). Catalysed by 2,3-bisphosphoglycerate-independent phosphoglycerate mutase: gpmI (LU699_09445).
9) 2-Phospho-D-glycerate <=> Phosphoenolpyruvate. 2-Phospho-D-glycerate <=> Phosphoenolpyruvate + H2O (R00658, EC 4.2.1.11). Catalysed by enolase 1/2/3: eno (LU699_14175).
10) Phosphoenolpyruvate => Pyruvate. ATP + Pyruvate <=> ADP + Phosphoenolpyruvate (R00200, EC 2.7.1.40). Catalysed by pyruvate kinase: pyk (LU699_12875).

[Reaction sequence 2]
1) Acetyl-CoA + Oxaloacetate <=> Citrate. Citrate + CoA <=> Acetyl-CoA + H2O + Oxaloacetate (R00351, EC 2.3.3.1, 2.3.3.5). Catalysed by citrate synthase: LU699_03580, LU699_04485; 2-methylcitrate synthase: prpC (LU699_03570).
2) Citrate => Isocitrate. Citrate <=> cis-Aconitate + H2O (R01325, EC 4.2.1.3). Catalysed by aconitate hydratase 2 / 2-methylisocitrate dehydratase: acnB (LU699_17445); aconitate hydratase A / 2-methylisocitrate dehydratase: acnA (LU699_17400). Then: Isocitrate <=> cis-Aconitate + H2O (R01900, EC 4.2.1.3). Catalysed by aconitate hydratase 2 / 2-methylisocitrate dehydratase: acnB; aconitate hydratase A / 2-methylisocitrate dehydratase: acnA. Alternatively: Citrate <=> Isocitrate (R01324, EC 4.2.1.3). Catalysed by aconitate hydratase 2 / 2-methylisocitrate dehydratase: acnB; aconitate hydratase A / 2-methylisocitrate dehydratase: acnA.
3) Isocitrate => 2-Oxoglutarate. Isocitrate + NADP+ <=> Oxalosuccinate + NADPH + H+ (R01899, EC 1.1.1.42). Catalysed by isocitrate dehydrogenase: LU699_09085. Then: Oxalosuccinate <=> 2-Oxoglutarate + CO2 (R00268, EC 1.1.1.42). Catalysed by isocitrate dehydrogenase: LU699_09085. Alternatively: Isocitrate + NADP+ <=> 2-Oxoglutarate + CO2 + NADPH + H+ (R00267, EC 1.1.1.42). Catalysed by isocitrate dehydrogenase: LU699_09085. Alternatively: Isocitrate + NAD+ <=> 2-Oxoglutarate + CO2 + NADH + H+ (R00709, EC 1.1.1.41). Catalysed by isocitrate dehydrogenase (NAD+): LU699_01435.
4) 2-Oxoglutarate + Enzyme N6-(lipoyl)lysine => [Dihydrolipoyllysine-residue succinyltransferase] S-succinyldihydrolipoyllysine. 2-Oxoglutarate + Thiamin diphosphate <=> 3-Carboxy-1-hydroxypropyl-ThPP + CO2 (R00621, EC 1.2.4.2). Catalysed by 2-oxoglutarate dehydrogenase E1 component: LU699_00970. Then: 3-Carboxy-1-hydroxypropyl-ThPP + Enzyme N6-(lipoyl)lysine <=> [Dihydrolipoyllysine-residue succinyltransferase] S-succinyldihydrolipoyllysine + Thiamin diphosphate (R03316, EC 1.2.4.2). Catalysed by 2-oxoglutarate dehydrogenase E1 component: LU699_00970. Alternatively: 2-Oxoglutarate + Enzyme N6-(lipoyl)lysine <=> [Dihydrolipoyllysine-residue succinyltransferase] S-succinyldihydrolipoyllysine + CO2 (R01700, EC 1.2.4.2). Catalysed by 2-oxoglutarate dehydrogenase E1 component: LU699_00970.
5) [Dihydrolipoyllysine-residue succinyltransferase] S-succinyldihydrolipoyllysine => Succinyl-CoA + Enzyme N6-(dihydrolipoyl)lysine. Succinyl-CoA + Enzyme N6-(dihydrolipoyl)lysine <=> CoA + [Dihydrolipoyllysine-residue succinyltransferase] S-succinyldihydrolipoyllysine (R02570, EC 2.3.1.61). Catalysed by 2-oxoglutarate dehydrogenase E2 component (dihydrolipoamide succinyltransferase): sucB (LU699_00975).
6) Enzyme N6-(dihydrolipoyl)lysine => Enzyme N6-(lipoyl)lysine. Enzyme N6-(dihydrolipoyl)lysine + NAD+ <=> Enzyme N6-(lipoyl)lysine + NADH + H+ (R07618, EC 1.8.1.4). Catalysed by dihydrolipoyl dehydrogenase: lpdA (LU699_00980), lpdA (LU699_11215), lpdA (LU699_17770).
7) Succinyl-CoA <=> Succinate. ATP + Succinate + CoA <=> ADP + Orthophosphate + Succinyl-CoA (R00405, EC 6.2.1.5). Catalysed by succinyl-CoA synthetase alpha subunit: sucD (LU699_04640); succinyl-CoA synthetase beta subunit: sucC (LU699_04645).
8) Succinate <=> Fumarate. Quinone + Succinate <=> Hydroquinone + Fumarate (R02164, EC 1.3.5.1). Catalysed by succinate dehydrogenase flavoprotein subunit: sdhA (LU699_16295); succinate dehydrogenase iron-sulfur subunit: LU699_16300; succinate dehydrogenase cytochrome b subunit: sdhC (LU699_16285); succinate dehydrogenase membrane anchor subunit: sdhD (LU699_16290).
9) Fumarate <=> (S)-Malate. (S)-Malate <=> Fumarate + H2O (R01082, EC 4.2.1.2). Catalysed by fumarate hydratase, class I: LU699_16180; fumarate hydratase, class II: LU699_00940.
10) (S)-Malate <=> Oxaloacetate. (S)-Malate + NAD+ <=> Oxaloacetate + NADH + H+ (R00342, EC 1.1.1.37). Catalysed by malate dehydrogenase: LU699_03590.

[Reaction sequence 3]
1) Oxaloacetate + Propanoyl-CoA <=> 2-Methylcitrate. 2-Methylcitrate + CoA <=> Propanoyl-CoA + Oxaloacetate + H2O (R00931, EC 2.3.3.5). Catalysed by 2-methylcitrate synthase: prpC.
2) 2-Methylcitrate => 2-Methyl-trans-aconitate. 2-Methylcitrate <=> 2-Methyl-trans-aconitate + H2O (R11263, EC 4.2.1.117). Catalysed by 2-methylcitrate dehydratase (2-methyl-trans-aconitate forming): acnD (LU699_03565).
3) 2-Methyl-trans-aconitate <=> (Z)-But-2-ene-1,2,3-tricarboxylate (R11264, EC 5.3.3.-). Catalysed by 2-methylaconitate isomerase: prpF (LU699_03555).
4) (Z)-But-2-ene-1,2,3-tricarboxylate <=> (2S,3R)-3-Hydroxybutane-1,2,3-tricarboxylate. (2S,3R)-3-Hydroxybutane-1,2,3-tricarboxylate <=> (Z)-But-2-ene-1,2,3-tricarboxylate + H2O (R04425, EC 4.2.1.99). Catalysed by aconitate hydratase 2 / 2-methylisocitrate dehydratase: acnB; aconitate hydratase A / 2-methylisocitrate dehydratase: acnA.
5) (2S,3R)-3-Hydroxybutane-1,2,3-tricarboxylate <=> Succinate. (2S,3R)-3-Hydroxybutane-1,2,3-tricarboxylate <=> Pyruvate + Succinate (R00409, EC 4.1.3.30). Catalysed by isocitrate/methylisocitrate lyase: aceA (LU699_08330); methylisocitrate lyase: prpB (LU699_03575).
6) Succinate <=> Fumarate. Reaction R02164 (sdhA, LU699_16300, sdhC, sdhD), as in step 8 of reaction sequence 2.
7) Fumarate <=> (S)-Malate. Reaction R01082 (LU699_16180, LU699_00940), as in step 9 of reaction sequence 2.
8) (S)-Malate <=> Oxaloacetate. Reaction R00342 (LU699_03590), as in step 10 of reaction sequence 2.

[Reaction sequence 4]
1) D-Fructose 6-phosphate + D-Glyceraldehyde 3-phosphate <=> D-Erythrose 4-phosphate + D-Xylulose 5-phosphate (R01067, EC 2.2.1.1). Catalysed by transketolase: tkt (LU699_12615).
2) D-Erythrose 4-phosphate + D-Fructose 6-phosphate <=> Sedoheptulose 7-phosphate + D-Glyceraldehyde 3-phosphate. Sedoheptulose 7-phosphate + D-Glyceraldehyde 3-phosphate <=> D-Erythrose 4-phosphate + D-Fructose 6-phosphate (R08575, EC 2.2.1.2). Catalysed by transaldolase: LU699_07675.
3) Sedoheptulose 7-phosphate + D-Glyceraldehyde 3-phosphate <=> D-Ribose 5-phosphate + D-Xylulose 5-phosphate (R01641, EC 2.2.1.1). Catalysed by transketolase: tkt.
4) D-Xylulose 5-phosphate <=> D-Ribulose 5-phosphate. D-Ribulose 5-phosphate <=> D-Xylulose 5-phosphate (R01529, EC 5.1.3.1). Catalysed by ribulose-phosphate 3-epimerase: rpe (LU699_11770).
5) D-Ribulose 5-phosphate <=> D-Ribose 5-phosphate. D-Ribose 5-phosphate <=> D-Ribulose 5-phosphate (R01056, EC 5.3.1.6). Catalysed by ribose 5-phosphate isomerase A: rpiA (LU699_04620); ribose 5-phosphate isomerase B: LU699_12225.

[Reaction sequence 5]
1) Acetyl-CoA + Oxaloacetate <=> Citrate. Reaction R00351 (LU699_03580, LU699_04485, prpC), as in step 1 of reaction sequence 2.
2) Citrate => cis-Aconitate. Reaction R01325 (acnB, acnA), as in step 2 of reaction sequence 2.
3) cis-Aconitate => Isocitrate. Reaction R01900 (acnB, acnA), as in step 2 of reaction sequence 2.
4) Isocitrate => Glyoxylate. Isocitrate <=> Succinate + Glyoxylate (R00479, EC 4.1.3.1). Catalysed by isocitrate/methylisocitrate lyase: aceA.
5) Acetyl-CoA + Glyoxylate <=> (S)-Malate. (S)-Malate + CoA <=> Acetyl-CoA + H2O + Glyoxylate (R00472, EC 2.3.3.9). Catalysed by malate synthase: aceB (LU699_08335).
6) (S)-Malate <=> Oxaloacetate. Reaction R00342 (LU699_03590), as in step 10 of reaction sequence 2.

[Reaction sequence 6]
1) beta-D-Glucose 6-phosphate => D-Glucono-1,5-lactone 6-phosphate. beta-D-Glucose 6-phosphate + NADP+ <=> D-Glucono-1,5-lactone 6-phosphate + NADPH + H+ (R02736, EC 1.1.1.363, 1.1.1.49). Catalysed by glucose-6-phosphate 1-dehydrogenase: zwf (LU699_01070).
2) D-Glucono-1,5-lactone 6-phosphate => 6-Phospho-D-gluconate. D-Glucono-1,5-lactone 6-phosphate + H2O <=> 6-Phospho-D-gluconate (R02035, EC 3.1.1.31). Catalysed by 6-phosphogluconolactonase: pgl (LU699_01080).
3) 6-Phospho-D-gluconate => 2-Dehydro-3-deoxy-6-phospho-D-gluconate. 6-Phospho-D-gluconate <=> 2-Dehydro-3-deoxy-6-phospho-D-gluconate + H2O (R02036, EC 4.2.1.12). Catalysed by phosphogluconate dehydratase: edd (LU699_01085).
4) 2-Dehydro-3-deoxy-6-phospho-D-gluconate <=> D-Glyceraldehyde 3-phosphate + Pyruvate (R05605, EC 4.1.2.14). Catalysed by 2-dehydro-3-deoxyphosphogluconate aldolase / (4S)-4-hydroxy-2-oxoglutarate aldolase: LU699_01090.

[Reaction sequence 7]
1) Glycine + Lipoylprotein <=> [Protein]-S8-aminomethyldihydrolipoyllysine + CO2 (R03425, EC 1.4.4.2). Catalysed by glycine cleavage system P protein (glycine dehydrogenase): gcvP (LU699_01960).
2) [Protein]-S8-aminomethyldihydrolipoyllysine + Tetrahydrofolate <=> Dihydrolipoylprotein + 5,10-Methylenetetrahydrofolate + Ammonia (R04125, EC 2.1.2.10). Catalysed by glycine cleavage system T protein (aminomethyltransferase): gcvT (LU699_13405).
3) Dihydrolipoylprotein => Lipoylprotein. Dihydrolipoylprotein + NAD+ <=> Lipoylprotein + NADH + H+ (R03815, EC 1.8.1.4). Catalysed by dihydrolipoyl dehydrogenase: lpdA.
4) From the substrate of step 2: Glycine + Tetrahydrofolate => Ammonia + 5,10-Methylenetetrahydrofolate. Glycine + Tetrahydrofolate + NAD+ <=> 5,10-Methylenetetrahydrofolate + Ammonia + CO2 + NADH + H+ (R01221, EC 1.4.1.27). Catalysed by glycine cleavage system P protein (glycine dehydrogenase): gcvP; dihydrolipoyl dehydrogenase: lpdA; glycine cleavage system T protein (aminomethyltransferase): gcvT; glycine cleavage system H protein: gcvH (LU699_13410).

[Reaction sequence 8]
1) Acetyl-CoA <=> Acetyl phosphate. Acetyl-CoA + Orthophosphate <=> CoA + Acetyl phosphate (R00230, EC 2.3.1.8). Catalysed by phosphate acetyltransferase: LU699_06790.
2) Acetyl phosphate <=> Acetate. ATP + Acetate <=> ADP + Acetyl phosphate (R00315, EC 2.7.2.1). Catalysed by acetate kinase: LU699_06780.

[Reaction sequence 9 (genes listed for only part of it)]
1) CO2 + D-Ribulose 1,5-bisphosphate => 3-Phospho-D-glycerate. Reaction R00024. No gene is listed for this step.
2) 3-Phospho-D-glycerate <=> 3-Phospho-D-glyceroyl phosphate. Reaction R01512 (LU699_12860), as in step 7 of reaction sequence 1.
3) 3-Phospho-D-glyceroyl phosphate <=> D-Glyceraldehyde 3-phosphate. Reaction R01061 (gap), as in step 6 of reaction sequence 1.
4) D-Glyceraldehyde 3-phosphate <=> Glycerone phosphate. Reaction R01015 (tpiA), as in step 5 of reaction sequence 1.
5) D-Glyceraldehyde 3-phosphate + Glycerone phosphate <=> D-Fructose 1,6-bisphosphate. Reaction R01068 (LU699_07545, LU699_12880), as in step 4 of reaction sequence 1.
6) D-Fructose 1,6-bisphosphate => D-Fructose 6-phosphate. D-Fructose 1,6-bisphosphate + H2O <=> D-Fructose 6-phosphate + Orthophosphate (R00762, EC 3.1.3.11). Catalysed by fructose-1,6-bisphosphatase I: LU699_08970.
7) D-Fructose 6-phosphate + D-Glyceraldehyde 3-phosphate <=> D-Erythrose 4-phosphate + D-Xylulose 5-phosphate. Reaction R01067 (tkt), as in step 1 of reaction sequence 4.
8) D-Erythrose 4-phosphate + Glycerone phosphate => Sedoheptulose 1,7-bisphosphate. Sedoheptulose 1,7-bisphosphate <=> Glycerone phosphate + D-Erythrose 4-phosphate (R01829, EC 4.1.2.13). Catalysed by fructose-bisphosphate aldolase, class I: LU699_07545, LU699_12880.
9) From the product of step 7: D-Erythrose 4-phosphate + D-Fructose 6-phosphate <=> Sedoheptulose 7-phosphate + D-Glyceraldehyde 3-phosphate. Reaction R08575 (LU699_07675), as in step 2 of reaction sequence 4.
10) From the product of step 8: Sedoheptulose 1,7-bisphosphate => Sedoheptulose 7-phosphate. Reaction R01845. No gene is listed for this step.
11) Sedoheptulose 7-phosphate + D-Glyceraldehyde 3-phosphate <=> D-Ribose 5-phosphate + D-Xylulose 5-phosphate. Reaction R01641 (tkt), as in step 3 of reaction sequence 4.
12) D-Ribose 5-phosphate <=> D-Ribulose 5-phosphate. Reaction R01056 (rpiA, LU699_12225), as in step 5 of reaction sequence 4.
13) From the product of step 11: D-Xylulose 5-phosphate <=> D-Ribulose 5-phosphate. Reaction R01529 (rpe), as in step 4 of reaction sequence 4.
14) D-Ribulose 5-phosphate => D-Ribulose 1,5-bisphosphate. Reaction R01523. No gene is listed for this step.

[Reaction sequence 10 (genes listed for only part of it)]
1) 3-Phospho-D-glycerate => 3-Phosphonooxypyruvate. 3-Phospho-D-glycerate + NAD+ <=> 3-Phosphonooxypyruvate + NADH + H+ (R01513, EC 1.1.1.95). Catalysed by D-3-phosphoglycerate dehydrogenase / 2-oxoglutarate reductase: serA (LU699_16425), LU699_16780.
2) 3-Phosphonooxypyruvate => O-Phospho-L-serine. O-Phospho-L-serine + 2-Oxoglutarate <=> 3-Phosphonooxypyruvate + L-Glutamate (R04173, EC 2.6.1.52). Catalysed by phosphoserine aminotransferase: serC (LU699_17040).
3) O-Phospho-L-serine => L-Serine. Reaction R00582. No gene is listed for this step.

[Reaction sequence 11 (genes listed for only part of it)]
1) Phosphoenolpyruvate => Oxaloacetate. Orthophosphate + Oxaloacetate <=> H2O + Phosphoenolpyruvate + CO2 (R00345, EC 4.1.1.31). Catalysed by phosphoenolpyruvate carboxylase: ppc (LU699_07170).
2) Oxaloacetate <=> (S)-Malate. Reaction R00343. No gene is listed for this step.
3) (S)-Malate <=> Pyruvate + CO2. (S)-Malate + NADP+ <=> Pyruvate + CO2 + NADPH + H+ (R00216, EC 1.1.1.40). Catalysed by malate dehydrogenase (oxaloacetate-decarboxylating)(NADP+): LU699_07005.
4) Pyruvate => Phosphoenolpyruvate. Reaction R00206. No gene is listed for this step.

[Further reactions]
Acetyl-CoA => Malonyl-CoA. ATP + Acetyl-CoA + HCO3- <=> ADP + Orthophosphate + Malonyl-CoA (R00742, EC 6.4.1.2). Catalysed by acetyl-CoA carboxylase, biotin carboxylase subunit: accC (LU699_05130); acetyl-CoA carboxylase carboxyl transferase subunit alpha: LU699_02045; acetyl-CoA carboxylase carboxyl transferase subunit beta: accD (LU699_14505); acetyl-CoA carboxylase biotin carboxyl carrier protein: accB (LU699_05125).
3-Hydroxypropionyl-CoA => Propenoyl-CoA. 3-Hydroxypropionyl-CoA <=> Propenoyl-CoA + H2O (R03045, EC 4.2.1.17). Catalysed by 3-hydroxyacyl-CoA dehydrogenase / enoyl-CoA hydratase / 3-hydroxybutyryl-CoA epimerase: LU699_00705.
Crotonoyl-CoA <=> (S)-3-Hydroxybutanoyl-CoA. (S)-3-Hydroxybutanoyl-CoA <=> Crotonoyl-CoA + H2O (R03026, EC 4.2.1.150, 4.2.1.17). Catalysed by short-chain-enoyl-CoA hydratase: LU699_14835; 3-hydroxyacyl-CoA dehydrogenase / enoyl-CoA hydratase / 3-hydroxybutyryl-CoA epimerase: LU699_00705.
(S)-3-Hydroxybutanoyl-CoA <=> Acetoacetyl-CoA. (S)-3-Hydroxybutanoyl-CoA + NAD+ <=> Acetoacetyl-CoA + NADH + H+ (R01975, EC 1.1.1.35). Catalysed by 3-hydroxyacyl-CoA dehydrogenase / enoyl-CoA hydratase / 3-hydroxybutyryl-CoA epimerase: LU699_00705; 3-hydroxyacyl-CoA dehydrogenase: LU699_17335.
Acetoacetyl-CoA <=> Acetyl-CoA. 2 Acetyl-CoA <=> CoA + Acetoacetyl-CoA (R00238, EC 2.3.1.9). Catalysed by acetyl-CoA C-acetyltransferase: LU699_07800, LU699_16510.
Pyruvate => Phosphoenolpyruvate. ATP + Pyruvate + H2O <=> AMP + Phosphoenolpyruvate + Orthophosphate (R00199, EC 2.7.9.2). Catalysed by pyruvate, water dikinase: ppsA (LU699_17715).
Acetoacetyl-CoA <=> (R)-3-Hydroxybutanoyl-CoA. (R)-3-Hydroxybutanoyl-CoA + NADP+ <=> Acetoacetyl-CoA + NADPH + H+ (R01977, EC 1.1.1.36). Catalysed by acetoacetyl-CoA reductase: phbB (LU699_00200), phbB (LU699_00210).
Hydrogen peroxide => Oxygen. 2 Hydrogen peroxide <=> Oxygen + 2 H2O (R00009, EC 1.11.1.6). Catalysed by catalase: LU699_08630, LU699_09810.
Glycine => L-Serine. 5,10-Methylenetetrahydrofolate + Glycine + H2O <=> Tetrahydrofolate + L-Serine (R00945, EC 2.1.2.1). Catalysed by glycine hydroxymethyltransferase: LU699_04845.
D-Glycerate => 3-Phospho-D-glycerate. ATP + D-Glycerate <=> ADP + 3-Phospho-D-glycerate (R01514, EC 2.7.1.31). Catalysed by D-glycerate 3-kinase: LU699_13655.
beta-D-Glucose 6-phosphate => D-Glucono-1,5-lactone 6-phosphate. beta-D-Glucose 6-phosphate + NAD+ <=> D-Glucono-1,5-lactone 6-phosphate + NADH + H+ (R10907, EC 1.1.1.363). Catalysed by glucose-6-phosphate 1-dehydrogenase: zwf.
Acetate => Acetyl-CoA. ATP + Acetate + CoA <=> AMP + Diphosphate + Acetyl-CoA (R00235, EC 6.2.1.1). Catalysed by acetyl-CoA synthetase: acs (LU699_10750).
10-Formyltetrahydrofolate => 5,10-Methenyltetrahydrofolate. 5,10-Methenyltetrahydrofolate + H2O <=> 10-Formyltetrahydrofolate + H+ (R01655, EC 3.5.4.9). Catalysed by methylenetetrahydrofolate dehydrogenase (NADP+) / methenyltetrahydrofolate cyclohydrolase: folD (LU699_00180).
5,10-Methenyltetrahydrofolate => 5,10-Methylenetetrahydrofolate. 5,10-Methylenetetrahydrofolate + NADP+ <=> 5,10-Methenyltetrahydrofolate + NADPH (R01220, EC 1.5.1.5). Catalysed by methylenetetrahydrofolate dehydrogenase (NADP+) / methenyltetrahydrofolate cyclohydrolase: folD.
5,10-Methylenetetrahydrofolate => 5-Methyltetrahydrofolate. 5-Methyltetrahydrofolate + NAD+ <=> 5,10-Methylenetetrahydrofolate + NADH + H+ (R07168, EC 1.5.1.54). Catalysed by methylenetetrahydrofolate reductase (NADH): metF (LU699_13280).
2-Dehydro-3-deoxy-D-gluconate => 2-Dehydro-3-deoxy-6-phospho-D-gluconate. ATP + 2-Dehydro-3-deoxy-D-gluconate <=> ADP + 2-Dehydro-3-deoxy-6-phospho-D-gluconate (R01541, EC 2.7.1.45). Catalysed by 2-dehydro-3-deoxygluconokinase: LU699_12115.
O-Acetyl-L-serine + Hydrogen sulfide => L-Cysteine. O-Acetyl-L-serine + Hydrogen sulfide <=> L-Cysteine + Acetate (R00897, EC 2.5.1.47). Catalysed by cysteine synthase: LU699_07210.
D-Ribose 5-phosphate <=> 5-Phospho-alpha-D-ribose 1-diphosphate. ATP + D-Ribose 5-phosphate <=> AMP + 5-Phospho-alpha-D-ribose 1-diphosphate (R01049, EC 2.7.6.1). Catalysed by ribose-phosphate pyrophosphokinase: LU699_03875.
Mesaconate => 2-Methylfumaryl-CoA. Succinyl-CoA + Mesaconate <=> Succinate + 2-Methylfumaryl-CoA (R10904, EC 2.8.3.26). Catalysed by succinyl-CoA:mesaconate CoA transferase: LU699_17860.
Pyruvate => Acetyl-CoA. Pyruvate + CoA + NAD+ <=> Acetyl-CoA + CO2 + NADH + H+ (R00209, EC 1.2.1.104). Catalysed by pyruvate dehydrogenase E1 component: aceE (LU699_06970); dihydrolipoyl dehydrogenase: lpdA; pyruvate dehydrogenase E2 component (dihydrolipoyllysine-residue acetyltransferase): aceF (LU699_11205).
Crotonoyl-CoA => Butanoyl-CoA. Butanoyl-CoA + NAD+ <=> Crotonoyl-CoA + NADH + H+ (R01171, EC 1.3.1.44). Catalysed by enoyl-[acyl-carrier protein] reductase / trans-2-enoyl-CoA reductase (NAD+): LU699_14685.
2-Oxoglutarate => Succinyl-CoA. 2-Oxoglutarate + CoA + NAD+ <=> Succinyl-CoA + CO2 + NADH + H+ (R08549, EC 1.2.1.105). Catalysed by 2-oxoglutarate dehydrogenase E1 component: LU699_00970; dihydrolipoyl dehydrogenase: lpdA; 2-oxoglutarate dehydrogenase E2 component (dihydrolipoamide succinyltransferase): sucB.
alpha-D-Glucose 6-phosphate <=> beta-D-Fructose 6-phosphate (R02740, EC 5.3.1.9). Catalysed by glucose-6-phosphate isomerase: pgi.
L-Serine => Ammonia + Pyruvate. L-Serine <=> Pyruvate + Ammonia (R00220, EC 4.3.1.17, 4.3.1.19). Catalysed by L-serine dehydratase: LU699_13550; threonine dehydratase: LU699_09710, LU699_10600.
Formaldehyde => Formate. S-Formylglutathione + H2O <=> Formate + Glutathione (R00527, EC 3.1.2.12). Catalysed by S-formylglutathione hydrolase: fghA (LU699_07125).
Formaldehyde => Formate. S-(Hydroxymethyl)glutathione + NAD+ <=> S-Formylglutathione + NADH + H+ (R06983, EC 1.1.1.284). Catalysed by S-(hydroxymethyl)glutathione dehydrogenase / alcohol dehydrogenase: LU699_07135.

The pathway described above: Carbon metabolism - Luteimonas fraxinea
KEGG pathway lfx01200
Class: Pathway map

[Modules complete in this genome]
Citrate cycle, first carbon oxidation, oxaloacetate => 2-oxoglutarate (M00010)
Citrate cycle, second carbon oxidation, 2-oxoglutarate => oxaloacetate (M00011)
Glyoxylate cycle (M00012)
Glycolysis, core module involving three-carbon compounds (M00002)
PRPP biosynthesis, ribose-5P => PRPP (M00005)
Glycolysis (Embden-Meyerhof pathway), glucose => pyruvate (M00001)
Pentose phosphate pathway, non-oxidative phase, fructose-6P => ribose-5P (M00007)
Entner-Doudoroff pathway, glucose-6P => glyceraldehyde-3P + pyruvate (M00008)
Citrate cycle (TCA cycle, Krebs cycle) (M00009)
Glycine cleavage system (M00621)
Phosphate acetyltransferase-acetate kinase pathway, acetyl-CoA => acetate (M00579)
CAM (Crassulacean acid metabolism), dark (M00168)
Pyruvate oxidation, pyruvate => acetyl-CoA (M00307)
Methylcitrate cycle (M00982)
